One subsystem of Lactobacillus kimchicus JCM 15530 (Tjmoutinho/Lactobacillus), a genome-scale metabolic model of Secundilactobacillus kimchicus JCM 15530: 13 reactions and 20 genes.
The model file names no subsystems; reactions are grouped by the subsystem or pathway that their identifiers have in BiGG, VMH, KEGG or MetaCyc, so a group may be only a fragment of its pathway.

1. CoA:apo-[acyl-carrier-protein] pantetheinephosphotransferase, EC 2.7.8.-, 2.7.8.7
   CoA + apo-ACP <=> Adenosine 3-5-bisphosphate + ACP  (cytosol)
   Genes: 1302272_._4_._peg_._2747 or 1302272_._4_._peg_._2748 or 1302272_._4_._peg_._2749 or 1302272_._4_._peg_._2750

2. ATP:pantothenate 4'-phosphotransferase, EC 2.7.1.33
   ATP + PAN <=> ADP + H+ + 4-phosphopantothenate  (cytosol)
   Genes: (1302272_._4_._peg_._416 or 1302272_._4_._peg_._417) or (1302272_._4_._peg_._416 or 1302272_._4_._peg_._417)

3. (R)-4'-Phosphopantothenate:L-cysteine ligase, EC 6.3.2.5
   CTP + L-Cysteine + 4-phosphopantothenate => PPi + CMP + 2 H+ + (R)-4'-Phosphopantothenoyl-L-cysteine  (cytosol)
   Genes: 1302272_._4_._peg_._2301 or 1302272_._4_._peg_._2302 or 1302272_._4_._peg_._2303

4. ATP:pantothenate 4'-phosphotransferase, EC 2.7.1.33
   ATP + N-Pantothenoylcysteine <=> ADP + H+ + (R)-4'-Phosphopantothenoyl-L-cysteine  (cytosol)
   Genes: 1302272_._4_._peg_._416 or 1302272_._4_._peg_._417

5. N-[(R)-4'-Phosphopantothenoyl]-L-cysteine carboxy-lyase, EC 4.1.1.36
   H+ + (R)-4'-Phosphopantothenoyl-L-cysteine => CO2 + Phosphopantetheine  (cytosol)
   Genes: (1302272_._4_._peg_._2301 or 1302272_._4_._peg_._2302 or 1302272_._4_._peg_._2303) and (1302272_._4_._peg_._2301 or 1302272_._4_._peg_._2302 or 1302272_._4_._peg_._2303)

6. ATP:pantetheine-4'-phosphate adenylyltransferase, EC 2.7.7.3
   ATP + Phosphopantetheine <=> PPi + Dephospho-CoA  (cytosol)
   Genes: 1302272_._4_._peg_._1074

7. ATP:dephospho-CoA 3'-phosphotransferase, EC 2.7.1.24
   ATP + Dephospho-CoA => ADP + CoA + H+  (cytosol)
   Genes: 1302272_._4_._peg_._2198 or 1302272_._4_._peg_._2199

8. ATP:pantothenate 4'-phosphotransferase, EC 2.7.1.33, 2.7.1.34
   ATP + Pantetheine <=> ADP + H+ + Phosphopantetheine  (cytosol)
   Genes: 1302272_._4_._peg_._416 or 1302272_._4_._peg_._417

9. (R)-4'-Phosphopantothenate:L-cysteine ligase, EC 6.3.2.5, 6.3.2.51
   ATP + L-Cysteine + 4-phosphopantothenate => PPi + AMP + 2 H+ + (R)-4'-Phosphopantothenoyl-L-cysteine  (cytosol)
   Genes: 1302272_._4_._peg_._2301 or 1302272_._4_._peg_._2302 or 1302272_._4_._peg_._2303

10. (R)-Pantoate:NADP+ 2-oxidoreductase, EC 1.1.1.169
   NADP + Pantoate <=> NADPH + H+ + 2-Dehydropantoate  (cytosol)
   Genes: (1302272_._4_._peg_._1432 or 1302272_._4_._peg_._2776 or 1302272_._4_._peg_._666 or 1302272_._4_._peg_._667) or (1302272_._4_._peg_._1432 or 1302272_._4_._peg_._2776 or 1302272_._4_._peg_._666 or 1302272_._4_._peg_._667)

11. 5,10-Methylenetetrahydrofolate:3-methyl-2-oxobutanoate hydroxymethyltransferase, EC 2.1.2.11
   H2O + 3-Methyl-2-oxobutanoate + 5-10-Methylenetetrahydrofolate <=> Tetrahydrofolate + 2-Dehydropantoate  (cytosol)
   Genes: 1302272_._4_._peg_._2006 or 1302272_._4_._peg_._2007 or 1302272_._4_._peg_._2008

12. 2,3-Dihydroxy-3-methylbutanoate:NADP+ oxidoreductase (isomerizing), EC 1.1.1.86
   NADPH + H+ + ALCTT => NADP + 2,3-Dihydroxy-isovalerate  (cytosol)

13. 2,3-Dihydroxy-3-methylbutanoate hydro-lyase, EC 4.2.1.9
   2,3-Dihydroxy-isovalerate => H2O + 3-Methyl-2-oxobutanoate  (cytosol)
   Genes: 1302272_._4_._peg_._1774

Subsystem: Pantothenate and CoA biosynthesis